One subsystem of filtered-Reactions.tbl (DriesClose/Validation-PaRMMoSaHN), a genome-scale metabolic model of an organism or community that the file does not name: 4 reactions and 1 gene.

- S-Adenosyl-L-methionine + 2-Hexaprenyl-6-methoxy-1,4-benzoquinone -> H+ + S-Adenosyl-homocysteine + 2-Hexaprenyl-3-methyl-6-methoxy-1,4-benzoquinone in the cytosol. rxn03391 (EC 2.1.1.201), encoded by MAHDIM_09405.
- S-Adenosyl-L-methionine + 2-Octaprenyl-6-methoxy-1,4-benzoquinone -> H+ + S-Adenosyl-homocysteine + 2-Octaprenyl-3-methyl-6-methoxy-1,4-benzoquinone in the cytosol. rxn03397_c0 (EC 2.1.1.201), encoded by MAHDIM_09405.
- S-Adenosyl-L-methionine + 2-Octaprenyl-6-methoxy-1,4-benzoquinol -> H+ + S-Adenosyl-homocysteine + 2-Octaprenyl3-methyl-6-methoxy- 1,4-benzoquinol in the cytosol. 2-Octaprenyl-6-methoxy-benzoquinol methylase (EC 2.1.1.201), encoded by MAHDIM_09405.
- S-Adenosyl-L-methionine + 2-Polyprenyl-6-methoxy-1,4-benzoquinone -> H+ + S-Adenosyl-homocysteine + 2-Polyprenyl-3-methyl-6-methoxy-1,4-benzoquinone in the cytosol. R08774 (EC 2.1.1.201), encoded by MAHDIM_09405.

Subsystem: ubiquinol-8 biosynthesis (eukaryotic)